Cysteine and methionine metabolism - Enterobacter sp. PGRG2
KEGG pathway enj00270
Organism: Enterobacter sp. PGRG2 (Prokaryotes > Bacteria > Enterobacteria > Enterobacter)
Projected from a reference pathway through KEGG orthologs, so not all of it need apply to this organism.
Class: Metabolism > Amino acid metabolism

Cysteine and methionine are sulfur-containing amino acids. Cysteine is synthesized from serine through different pathways in different organism groups. In bacteria and plants, cysteine is converted from serine (via acetylserine) by transfer of hydrogen sulfide. In animals, methionine-derived homocysteine is used as sulfur source and its condensation product with serine (cystathionine) is converted to cysteine. Cysteine is metabolized to pyruvate in multiple routes. Methionine is an essential amino acid, which animals cannot synthesize. In bacteria and plants, methionine is synthesized from aspartate. S-Adenosylmethionine (SAM), synthesized from methionine and ATP, is a methyl group donor in many important transfer reactions including DNA methylation for regulation of gene expression. SAM may also be used to regenerate methionine in the methionine salvage pathway.

Methionine salvage pathway (module M00034, complete in this genome):
Step 1: L-Methionine => S-Adenosyl-L-methionine. Orthophosphate + Diphosphate + S-Adenosyl-L-methionine <=> ATP + L-Methionine + H2O (R00177, EC 2.5.1.6). Catalysed by S-adenosylmethionine synthetase: metK (QRD42_08200).
Step 2: S-Adenosyl-L-methionine => S-Adenosylmethioninamine. S-Adenosyl-L-methionine + H+ <=> S-Adenosylmethioninamine + CO2 (R00178, EC 4.1.1.50). Catalysed by S-adenosylmethionine decarboxylase: speD (QRD42_08520).
Step 3: S-Adenosylmethioninamine => 5'-Methylthioadenosine. S-Adenosylmethioninamine + Putrescine <=> 5'-Methylthioadenosine + Spermidine (R01920, EC 2.5.1.16). Catalysed by spermidine synthase: speE (QRD42_08525).
Step 4: 5'-Methylthioadenosine => 5-Methylthio-D-ribose. 5'-Methylthioadenosine + H2O <=> Adenine + 5-Methylthio-D-ribose (R01401, EC 3.2.2.9). Catalysed by adenosylhomocysteine nucleosidase: mtnN (QRD42_08690).
Step 5: 5-Methylthio-D-ribose => S-Methyl-5-thio-D-ribose 1-phosphate. ATP + 5-Methylthio-D-ribose <=> ADP + S-Methyl-5-thio-D-ribose 1-phosphate (R04143, EC 2.7.1.100). Catalysed by 5-methylthioribose kinase: mtnK (QRD42_18525).
* Alternative to steps 4-5: 5'-Methylthioadenosine => S-Methyl-5-thio-D-ribose 1-phosphate. 5'-Methylthioadenosine + Orthophosphate <=> Adenine + S-Methyl-5-thio-D-ribose 1-phosphate (R01402, EC 2.4.2.28). Catalysed by purine-nucleoside/S-methyl-5'-thioadenosine phosphorylase / adenosine deaminase: yfiH (QRD42_19400).
Step 6: S-Methyl-5-thio-D-ribose 1-phosphate <=> S-Methyl-5-thio-D-ribulose 1-phosphate (R04420, EC 5.3.1.23). Catalysed by methylthioribose-1-phosphate isomerase: mtnA (QRD42_18520).
Step 7: S-Methyl-5-thio-D-ribulose 1-phosphate => 2,3-Diketo-5-methylthiopentyl-1-phosphate. S-Methyl-5-thio-D-ribulose 1-phosphate <=> 2,3-Diketo-5-methylthiopentyl-1-phosphate + H2O (R07392, EC 4.2.1.109). Catalysed by methylthioribulose-1-phosphate dehydratase: QRD42_10540.
Step 8: 2,3-Diketo-5-methylthiopentyl-1-phosphate => 2-Hydroxy-3-keto-5-methylthiopentenyl-1-phosphate. Reaction R07393. No gene is listed for this step.
Step 9: 2-Hydroxy-3-keto-5-methylthiopentenyl-1-phosphate => 1,2-Dihydroxy-5-(methylthio)pent-1-en-3-one. Reaction R07394. No gene is listed for this step.
* Alternative to steps 8-9: 2,3-Diketo-5-methylthiopentyl-1-phosphate => 1,2-Dihydroxy-5-(methylthio)pent-1-en-3-one. 2,3-Diketo-5-methylthiopentyl-1-phosphate + H2O <=> 1,2-Dihydroxy-5-(methylthio)pent-1-en-3-one + Orthophosphate (R07395, EC 3.1.3.77). Catalysed by enolase-phosphatase E1: mtnC (QRD42_10535).
Step 10: 1,2-Dihydroxy-5-(methylthio)pent-1-en-3-one => 4-Methylthio-2-oxobutanoic acid. 1,2-Dihydroxy-5-(methylthio)pent-1-en-3-one + Oxygen <=> 4-Methylthio-2-oxobutanoic acid + Formate (R07364, EC 1.13.11.54). Catalysed by 1,2-dihydroxy-3-keto-5-methylthiopentene dioxygenase: QRD42_10530.
Step 11: 4-Methylthio-2-oxobutanoic acid => L-Methionine. 4-Methylthio-2-oxobutanoic acid + L-Glutamate <=> L-Methionine + 2-Oxoglutarate (R07396, EC 2.6.1.57). Catalysed by aromatic-amino-acid transaminase: tyrB (QRD42_06515).

Methionine biosynthesis, aspartate => homoserine => methionine (module M00017, complete in this genome):
Step 1: L-Aspartate => 4-Phospho-L-aspartate. ATP + L-Aspartate <=> ADP + 4-Phospho-L-aspartate (R00480, EC 2.7.2.4). Catalysed by aspartate kinase: lysC (QRD42_06350); bifunctional aspartokinase / homoserine dehydrogenase 1: thrA (QRD42_07900); bifunctional aspartokinase / homoserine dehydrogenase 2: QRD42_05460.
Step 2: 4-Phospho-L-aspartate => L-Aspartate 4-semialdehyde. L-Aspartate 4-semialdehyde + Orthophosphate + NADP+ <=> 4-Phospho-L-aspartate + NADPH + H+ (R02291, EC 1.2.1.11). Catalysed by aspartate-semialdehyde dehydrogenase: asd (QRD42_03635).
Step 3: L-Aspartate 4-semialdehyde <=> L-Homoserine. L-Homoserine + NAD+ <=> L-Aspartate 4-semialdehyde + NADH + H+ (R01773, EC 1.1.1.3). Catalysed by bifunctional aspartokinase / homoserine dehydrogenase 1: thrA; bifunctional aspartokinase / homoserine dehydrogenase 2: QRD42_05460. Alternatively: L-Homoserine + NADP+ <=> L-Aspartate 4-semialdehyde + NADPH + H+ (R01775, EC 1.1.1.3). Catalysed by bifunctional aspartokinase / homoserine dehydrogenase 1: thrA; bifunctional aspartokinase / homoserine dehydrogenase 2: QRD42_05460.
Step 4: L-Homoserine <=> O-Succinyl-L-homoserine. Succinyl-CoA + L-Homoserine <=> CoA + O-Succinyl-L-homoserine (R01777, EC 2.3.1.46). Catalysed by homoserine O-succinyltransferase/O-acetyltransferase: metA (QRD42_06295).
Step 5: O-Succinyl-L-homoserine => L-Cystathionine. O-Succinyl-L-homoserine + L-Cysteine <=> L-Cystathionine + Succinate (R03260, EC 2.5.1.48). Catalysed by cystathionine gamma-synthase: metB (QRD42_05455).
Step 6: From the product of step 3: L-Homoserine => O-Phospho-L-homoserine. ATP + L-Homoserine <=> ADP + O-Phospho-L-homoserine (R01771, EC 2.7.1.39). Catalysed by homoserine kinase: thrB (QRD42_07905).
Step 7: O-Phospho-L-homoserine => L-Cystathionine. Reaction R13363. No gene is listed for this step.
Step 8: L-Cystathionine => L-Homocysteine. L-Cystathionine + H2O <=> L-Homocysteine + Ammonia + Pyruvate (R01286, EC 4.4.1.13). Catalysed by cysteine-S-conjugate beta-lyase: metC (QRD42_01655); cysteine-S-conjugate beta-lyase: QRD42_13900.
Step 9: L-Homocysteine => L-Methionine. 5-Methyltetrahydrofolate + L-Homocysteine <=> Tetrahydrofolate + L-Methionine (R00946, EC 2.1.1.13). Catalysed by 5-methyltetrahydrofolate--homocysteine methyltransferase: metH (QRD42_06320). Alternatively: 5-Methyltetrahydropteroyltri-L-glutamate + L-Homocysteine <=> Tetrahydropteroyltri-L-glutamate + L-Methionine (R04405, EC 2.1.1.14). Catalysed by 5-methyltetrahydropteroyltriglutamate--homocysteine methyltransferase: metE (QRD42_03985).

Cysteine biosynthesis, serine => cysteine (module M00021, complete in this genome):
Step 1: L-Serine <=> O-Acetyl-L-serine. L-Serine + Acetyl-CoA <=> O-Acetyl-L-serine + CoA (R00586, EC 2.3.1.30). Catalysed by serine O-acetyltransferase: cysE (QRD42_04310).
Step 2: O-Acetyl-L-serine + Hydrogen sulfide => L-Cysteine. O-Acetyl-L-serine + Hydrogen sulfide <=> L-Cysteine + Acetate (R00897, EC 2.5.1.47). Catalysed by cysteine synthase: QRD42_09675, cysK (QRD42_10275).

Cysteine biosynthesis, methionine => cysteine (module M00609, partly present):
Step 1: L-Methionine => S-Adenosyl-L-methionine. Reaction R00177 (metK), as in step 1 of module M00034.
Step 2: S-Adenosyl-L-methionine => S-Adenosyl-L-homocysteine. Reaction R10404. No gene is listed for this step.
Step 3: S-Adenosyl-L-homocysteine => S-Ribosyl-L-homocysteine. S-Adenosyl-L-homocysteine + H2O <=> S-Ribosyl-L-homocysteine + Adenine (R00194, EC 3.2.2.9). Catalysed by adenosylhomocysteine nucleosidase: mtnN.
Step 4: S-Ribosyl-L-homocysteine => L-Homocysteine. S-Ribosyl-L-homocysteine <=> (S)-4,5-Dihydroxypentane-2,3-dione + L-Homocysteine (R01291, EC 4.4.1.21). Catalysed by S-ribosylhomocysteine lyase: luxS (QRD42_00205).
Step 5: L-Homocysteine => L-Cystathionine. Reaction R10305. No gene is listed for this step.
Step 6: L-Cystathionine <=> L-Cysteine. L-Cystathionine + H2O <=> L-Cysteine + Ammonia + 2-Oxobutanoate (R01001, EC 4.4.1.1). Catalysed by cystathionine gamma-lyase: QRD42_01080.

Further reactions:
* S-Adenosyl-L-methionine => S-Adenosyl-L-homocysteine. S-Adenosyl-L-methionine + DNA cytosine <=> S-Adenosyl-L-homocysteine + 5-Methylcytosine in DNA (R04858, EC 2.1.1.37). Catalysed by DNA (cytosine-5)-methyltransferase 1: QRD42_00105.
* 1,2-Dihydroxy-5-(methylthio)pent-1-en-3-one => 3-(Methylthio)propanoate. 1,2-Dihydroxy-5-(methylthio)pent-1-en-3-one + Oxygen <=> 3-(Methylthio)propanoate + Formate + CO (R07363, EC 1.13.11.53). Catalysed by 1,2-dihydroxy-3-keto-5-methylthiopentene dioxygenase: QRD42_10530.
* L-Homocysteine => L-Methionine. S-Methyl-L-methionine + L-Homocysteine <=> 2 L-Methionine (R11063, EC 2.1.1.10). Catalysed by homocysteine S-methyltransferase: mmuM (QRD42_00520).
* L-Homoserine => O-Acetyl-L-homoserine. Acetyl-CoA + L-Homoserine <=> CoA + O-Acetyl-L-homoserine (R01776, EC 2.3.1.31). Catalysed by homoserine O-succinyltransferase/O-acetyltransferase: metA.
* O-Acetyl-L-homoserine => L-Homocysteine. O-Acetyl-L-homoserine + Thiosulfate + Thioredoxin + H+ <=> L-Homocysteine + Sulfite + Thioredoxin disulfide + Acetate (R02026). Catalysed by cystathionine gamma-synthase: metB.
* O-Acetyl-L-homoserine => L-Cystathionine. O-Acetyl-L-homoserine + L-Cysteine <=> L-Cystathionine + Acetate (R03217, EC 2.5.1.48). Catalysed by cystathionine gamma-synthase: metB.
* O-Succinyl-L-homoserine => 2-Oxobutanoate. O-Succinyl-L-homoserine + H2O <=> 2-Oxobutanoate + Succinate + Ammonia (R00999, EC 2.5.1.48). Catalysed by cystathionine gamma-synthase: metB.
* 2-Oxobutanoate <=> (S)-2-Aminobutanoate. (S)-2-Aminobutanoate + 2-Oxoglutarate <=> 2-Oxobutanoate + L-Glutamate (R10991, EC 2.6.1.42). Catalysed by branched-chain amino acid aminotransferase: QRD42_05615.
* (S)-2-Aminobutanoate => gamma-L-Glutamyl-L-2-aminobutyrate. ATP + L-Glutamate + (S)-2-Aminobutanoate <=> ADP + Orthophosphate + gamma-L-Glutamyl-L-2-aminobutyrate (R10993, EC 6.3.2.2). Catalysed by glutamate---cysteine ligase: gshA (QRD42_00210).
* gamma-L-Glutamyl-L-2-aminobutyrate => Ophthalmate. ATP + gamma-L-Glutamyl-L-2-aminobutyrate + Glycine <=> ADP + Orthophosphate + Ophthalmate (R10994, EC 6.3.2.3). Catalysed by glutathione synthase: gshB (QRD42_08175).
* O-Succinyl-L-homoserine => L-Homocysteine. O-Succinyl-L-homoserine + Hydrogen sulfide <=> L-Homocysteine + Succinate (R01288, EC 2.5.1.48). Catalysed by cystathionine gamma-synthase: metB.
* L-Cysteine <=> Pyruvate. L-Cysteine + H2O <=> Hydrogen sulfide + Pyruvate + Ammonia (R00782, EC 4.4.1.1, 4.4.1.13). Catalysed by cystathionine gamma-lyase: QRD42_01080; cysteine-S-conjugate beta-lyase: metC; cysteine-S-conjugate beta-lyase: QRD42_13900.
* 3-Sulfino-L-alanine => 3-Sulfinylpyruvate. 3-Sulfino-L-alanine + 2-Oxoglutarate <=> 3-Sulfinylpyruvate + L-Glutamate (R02619, EC 2.6.1.1). Catalysed by aspartate aminotransferase: aspC (QRD42_12360).
* Mercaptopyruvate => 3-Mercaptolactate. 3-Mercaptolactate + NAD+ <=> Mercaptopyruvate + NADH + H+ (R03104, EC 1.1.1.27). Catalysed by L-lactate dehydrogenase: QRD42_14415.
* Mercaptopyruvate => Pyruvate. Mercaptopyruvate + Thioredoxin <=> Hydrogen sulfide + Pyruvate + Thioredoxin disulfide (R03105, EC 2.8.1.2). Catalysed by thiosulfate/3-mercaptopyruvate sulfurtransferase: sseA (QRD42_19070).
* L-Cysteine <=> Mercaptopyruvate. L-Cysteine + 2-Oxoglutarate <=> Mercaptopyruvate + Glutamate (R00896, EC 2.6.1.1). Catalysed by aspartate aminotransferase: aspC.
* L-Cysteate <=> 3-Sulfopyruvate. L-Cysteate + 2-Oxoglutarate <=> 3-Sulfopyruvate + L-Glutamate (R02433, EC 2.6.1.1). Catalysed by aspartate aminotransferase: aspC.
* L-Cysteate => HSO3- + Pyruvate. L-Cysteate + H2O <=> Pyruvate + HSO3- + Ammonia (R07634, EC 4.4.1.25). Catalysed by L-cysteate sulfo-lyase: QRD42_06945.
* L-Cysteine <=> D-Cysteine (R00903, EC 5.1.1.10). Catalysed by amino-acid racemase: QRD42_00935.
* D-Cysteine => Pyruvate. D-Cysteine + H2O <=> Hydrogen sulfide + Ammonia + Pyruvate (R01874, EC 4.4.1.15). Catalysed by D-cysteine desulfhydrase: dcyD (QRD42_16685).
* L-Cystine => Thiocysteine. L-Cystine + H2O <=> Pyruvate + Ammonia + Thiocysteine (R02408, EC 4.4.1.1, 4.4.1.13). Catalysed by cystathionine gamma-lyase: QRD42_01080; cysteine-S-conjugate beta-lyase: metC; cysteine-S-conjugate beta-lyase: QRD42_13900.
* L-Serine => Dehydroalanine. L-Serine <=> Dehydroalanine + H2O (R00590, EC 4.3.1.17). Catalysed by L-serine dehydratase: QRD42_00730, sdaA (QRD42_16065); L-serine/L-threonine ammonia-lyase: QRD42_14245.
* O-Phospho-L-serine <=> 3-Phosphonooxypyruvate. O-Phospho-L-serine + 2-Oxoglutarate <=> 3-Phosphonooxypyruvate + L-Glutamate (R04173, EC 2.6.1.52). Catalysed by phosphoserine aminotransferase: serC (QRD42_12260).
* 3-Phosphonooxypyruvate <=> 3-Phospho-D-glycerate. 3-Phospho-D-glycerate + NAD+ <=> 3-Phosphonooxypyruvate + NADH + H+ (R01513, EC 1.1.1.95). Catalysed by D-3-phosphoglycerate dehydrogenase / 2-oxoglutarate reductase: serA (QRD42_01365).
* O-Phospho-L-serine => L-Cysteine. O-Phospho-L-serine + Hydrogen sulfide <=> L-Cysteine + Orthophosphate (R07274, EC 2.5.1.47). Catalysed by cysteine synthase: QRD42_09675, cysK.
* O-Acetyl-L-serine => S-Sulfo-L-cysteine. O-Acetyl-L-serine + Thiosulfate <=> S-Sulfo-L-cysteine + Acetate (R03132, EC 2.5.1.144). Catalysed by S-sulfo-L-cysteine synthase (O-acetyl-L-serine-dependent): cysM (QRD42_10250).
* L-Methionine S-oxide => L-Methionine. L-Methionine + Thioredoxin disulfide + H2O <=> L-Methionine S-oxide + Thioredoxin (R02025, EC 1.8.4.14). Catalysed by L-methionine (R)-S-oxide reductase: QRD42_16165.
* (2R)-3-Sulfolactate <=> 3-Sulfopyruvate. (2R)-3-Sulfolactate + NAD+ <=> 3-Sulfopyruvate + NADH + H+ (R07136, EC 1.1.1.37). Catalysed by malate dehydrogenase: mdh (QRD42_02685).
* D-Cysteate + H2O <=> Pyruvate + HSO3- + Ammonia (R13759). Catalysed by L-cysteate sulfo-lyase: QRD42_06945.

Modules complete in this genome:
* Cysteine biosynthesis, serine => cysteine (M00021)
* Methionine salvage pathway (M00034)
* Methionine biosynthesis, aspartate => homoserine => methionine (M00017)
